Microbial metabolism in diverse environments - Cyanobacterium sp. HL-69
KEGG pathway cyl01120
Organism: Cyanobacterium sp. HL-69 (Prokaryotes > Bacteria > Cyanobacteriota > Cyanobacterium)
The steps and any description are KEGG's general ones. This genome's genes are matched to them by orthology.
Class: Pathway map

Reductive pentose phosphate cycle (Calvin cycle) (module M00165, complete in this genome)
(1) CO2 + D-Ribulose 1,5-bisphosphate <=> 3-Phospho-D-glycerate. D-Ribulose 1,5-bisphosphate + CO2 + H2O <=> 2 3-Phospho-D-glycerate (R00024, EC 4.1.1.39). Catalysed by ribulose-bisphosphate carboxylase large chain: rbcL (AA637_07885); ribulose-bisphosphate carboxylase small chain: rbcS (AA637_07875).
(2) 3-Phospho-D-glycerate <=> 3-Phospho-D-glyceroyl phosphate. ATP + 3-Phospho-D-glycerate <=> ADP + 3-Phospho-D-glyceroyl phosphate (R01512, EC 2.7.2.3). Catalysed by phosphoglycerate kinase: pgk (AA637_00610).
(3) 3-Phospho-D-glyceroyl phosphate <=> D-Glyceraldehyde 3-phosphate. D-Glyceraldehyde 3-phosphate + Orthophosphate + NAD+ <=> 3-Phospho-D-glyceroyl phosphate + NADH + H+ (R01061, EC 1.2.1.59). Catalysed by glyceraldehyde-3-phosphate dehydrogenase (NAD(P)+) (phosphorylating): gap2 (AA637_07255). Alternatively: D-Glyceraldehyde 3-phosphate + Orthophosphate + NADP+ <=> 3-Phospho-D-glyceroyl phosphate + NADPH + H+ (R01063, EC 1.2.1.59). Catalysed by glyceraldehyde-3-phosphate dehydrogenase (NAD(P)+) (phosphorylating): gap2.
(4) D-Glyceraldehyde 3-phosphate <=> Glycerone phosphate (R01015, EC 5.3.1.1). Catalysed by triosephosphate isomerase (TIM): tpiA (AA637_03885).
(5) D-Glyceraldehyde 3-phosphate + Glycerone phosphate <=> D-Fructose 1,6-bisphosphate. D-Fructose 1,6-bisphosphate <=> Glycerone phosphate + D-Glyceraldehyde 3-phosphate (R01068, EC 4.1.2.13). Catalysed by fructose-bisphosphate aldolase, class II: fbaA (AA637_04930).
(6) D-Fructose 1,6-bisphosphate <=> D-Fructose 6-phosphate. D-Fructose 1,6-bisphosphate + H2O <=> D-Fructose 6-phosphate + Orthophosphate (R00762, EC 3.1.3.11). Catalysed by fructose-1,6-bisphosphatase I: fbp (AA637_06575); fructose-1,6-bisphosphatase II / sedoheptulose-1,7-bisphosphatase: glpX (AA637_03500).
(7) D-Fructose 6-phosphate + D-Glyceraldehyde 3-phosphate <=> D-Erythrose 4-phosphate + D-Xylulose 5-phosphate (R01067, EC 2.2.1.1). Catalysed by transketolase: tktA (AA637_07750).
(8) D-Erythrose 4-phosphate + Glycerone phosphate <=> Sedoheptulose 1,7-bisphosphate. Sedoheptulose 1,7-bisphosphate <=> Glycerone phosphate + D-Erythrose 4-phosphate (R01829, EC 4.1.2.13). Catalysed by fructose-bisphosphate aldolase, class II: fbaA.
(9) From the product of step 7: D-Erythrose 4-phosphate + D-Fructose 6-phosphate <=> Sedoheptulose 7-phosphate + D-Glyceraldehyde 3-phosphate. Sedoheptulose 7-phosphate + D-Glyceraldehyde 3-phosphate <=> D-Erythrose 4-phosphate + D-Fructose 6-phosphate (R08575, EC 2.2.1.2). Catalysed by transaldolase: talA (AA637_02260).
(10) From the product of step 8: Sedoheptulose 1,7-bisphosphate <=> Sedoheptulose 7-phosphate. Sedoheptulose 1,7-bisphosphate + H2O <=> Sedoheptulose 7-phosphate + Orthophosphate (R01845, EC 3.1.3.11, 3.1.3.37). Catalysed by fructose-1,6-bisphosphatase II / sedoheptulose-1,7-bisphosphatase: glpX.
(11) Sedoheptulose 7-phosphate + D-Glyceraldehyde 3-phosphate <=> D-Ribose 5-phosphate + D-Xylulose 5-phosphate (R01641, EC 2.2.1.1). Catalysed by transketolase: tktA.
(12) D-Ribose 5-phosphate <=> D-Ribulose 5-phosphate (R01056, EC 5.3.1.6). Catalysed by ribose 5-phosphate isomerase A: rpiA (AA637_13230).
(13) From the product of step 11: D-Xylulose 5-phosphate <=> D-Ribulose 5-phosphate. D-Ribulose 5-phosphate <=> D-Xylulose 5-phosphate (R01529, EC 5.1.3.1). Catalysed by ribulose-phosphate 3-epimerase: rpe (AA637_01085).
(14) D-Ribulose 5-phosphate <=> D-Ribulose 1,5-bisphosphate. ATP + D-Ribulose 5-phosphate <=> ADP + D-Ribulose 1,5-bisphosphate (R01523, EC 2.7.1.19). Catalysed by phosphoribulokinase: prkB (AA637_03265).

Pentose phosphate pathway (Pentose phosphate cycle) (module M00004, complete in this genome)
(1) beta-D-Glucose 6-phosphate <=> D-Glucono-1,5-lactone 6-phosphate. beta-D-Glucose 6-phosphate + NADP+ <=> D-Glucono-1,5-lactone 6-phosphate + NADPH + H+ (R02736, EC 1.1.1.363, 1.1.1.49). Catalysed by glucose-6-phosphate 1-dehydrogenase: zwf (AA637_14510). Alternatively: beta-D-Glucose 6-phosphate + NAD+ <=> D-Glucono-1,5-lactone 6-phosphate + NADH + H+ (R10907, EC 1.1.1.363). Catalysed by glucose-6-phosphate 1-dehydrogenase: zwf.
(2) D-Glucono-1,5-lactone 6-phosphate <=> 6-Phospho-D-gluconate. D-Glucono-1,5-lactone 6-phosphate + H2O <=> 6-Phospho-D-gluconate (R02035, EC 3.1.1.31). Catalysed by 6-phosphogluconolactonase: pgl (AA637_05500).
(3) 6-Phospho-D-gluconate <=> D-Ribulose 5-phosphate. 6-Phospho-D-gluconate + NADP+ <=> D-Ribulose 5-phosphate + CO2 + NADPH + H+ (R01528, EC 1.1.1.44). Catalysed by 6-phosphogluconate dehydrogenase: gnd (AA637_05100). Alternatively: 6-Phospho-D-gluconate + NAD+ <=> D-Ribulose 5-phosphate + CO2 + NADH + H+ (R10221, EC 1.1.1.343). Catalysed by 6-phosphogluconate dehydrogenase: gnd.
(4) D-Ribulose 5-phosphate <=> D-Xylulose 5-phosphate. Reaction R01529 (rpe), as in step 13 of module M00165.
(5) From the product of step 3: D-Ribulose 5-phosphate <=> D-Ribose 5-phosphate. Reaction R01056 (rpiA), as in step 12 of module M00165.
(6) D-Ribose 5-phosphate + D-Xylulose 5-phosphate <=> Sedoheptulose 7-phosphate + D-Glyceraldehyde 3-phosphate. Reaction R01641 (tktA), as in step 11 of module M00165.
(7) Sedoheptulose 7-phosphate + D-Glyceraldehyde 3-phosphate <=> D-Erythrose 4-phosphate + D-Fructose 6-phosphate. Reaction R08575 (talA), as in step 9 of module M00165.
(8) D-Erythrose 4-phosphate + D-Xylulose 5-phosphate <=> D-Fructose 6-phosphate + D-Glyceraldehyde 3-phosphate. Reaction R01067 (tktA), as in step 7 of module M00165.
(9) D-Fructose 6-phosphate <=> alpha-D-Glucose 6-phosphate. alpha-D-Glucose 6-phosphate <=> D-Fructose 6-phosphate (R13199, EC 5.3.1.9). Catalysed by glucose-6-phosphate isomerase: pgi (AA637_04945).
(10) alpha-D-Glucose 6-phosphate <=> beta-D-Glucose 6-phosphate (R02739, EC 5.3.1.9). Catalysed by glucose-6-phosphate isomerase: pgi.

Assimilatory sulfate reduction, sulfate => H2S (module M00176, complete in this genome)
(1) Sulfate <=> Adenylyl sulfate. ATP + Sulfate <=> Diphosphate + Adenylyl sulfate (R00529, EC 2.7.7.4). Catalysed by sulfate adenylyltransferase: sat_cysC (AA637_07375).
(2) Adenylyl sulfate <=> 3'-Phosphoadenylyl sulfate. ATP + Adenylyl sulfate <=> ADP + 3'-Phosphoadenylyl sulfate (R00509, EC 2.7.1.25). Catalysed by adenylylsulfate kinase: cysC (AA637_10980).
(3) 3'-Phosphoadenylyl sulfate <=> Sulfite. Thioredoxin + 3'-Phosphoadenylyl sulfate <=> Thioredoxin disulfide + Sulfite + Adenosine 3',5'-bisphosphate (R02021, EC 1.8.4.8). Catalysed by phosphoadenosine phosphosulfate reductase: cysH (AA637_12240).
(4) Sulfite <=> Hydrogen sulfide. Hydrogen sulfide + 6 Oxidized ferredoxin + 3 H2O <=> Sulfite + 6 Reduced ferredoxin + 6 H+ (R00859, EC 1.8.7.1). Catalysed by sulfite reductase (ferredoxin): sir (AA637_08395).

Assimilatory nitrate reduction, nitrate => ammonia (module M00531, complete in this genome)
(1) Nitrate <=> Nitrite. Nitrite + H2O + 2 Oxidized ferredoxin <=> Nitrate + 2 Reduced ferredoxin (R00791, EC 1.7.7.2). Catalysed by ferredoxin-nitrate reductase: narB (AA637_10215).
(2) Nitrite <=> Ammonia. Ammonia + 2 H2O + 6 Oxidized ferredoxin <=> Nitrite + 6 Reduced ferredoxin + 6 H+ (R00790, EC 1.7.7.1). Catalysed by ferredoxin-nitrite reductase: nirA (AA637_06910).

CAM (Crassulacean acid metabolism), dark (module M00168, complete in this genome)
(1) Phosphoenolpyruvate + CO2 <=> Oxaloacetate. Orthophosphate + Oxaloacetate <=> H2O + Phosphoenolpyruvate + CO2 (R00345, EC 4.1.1.31). Catalysed by phosphoenolpyruvate carboxylase: ppcA (AA637_14585).
(2) Oxaloacetate <=> (S)-Malate. (S)-Malate + NAD+ <=> Oxaloacetate + NADH + H+ (R00342, EC 1.1.1.37). Catalysed by malate dehydrogenase: mdh (AA637_02500).

Reductive citrate cycle (Arnon-Buchanan cycle) (module M00173, partly present)
(1) Acetyl-CoA <=> Pyruvate. Reaction R01196 or R10866. No gene is listed for this step.
(2) Pyruvate <=> Phosphoenolpyruvate. ATP + Pyruvate + H2O <=> AMP + Phosphoenolpyruvate + Orthophosphate (R00199, EC 2.7.9.2). Catalysed by pyruvate, water dikinase: ppsA (AA637_00100), pps (AA637_05855).
(3) Phosphoenolpyruvate <=> Oxaloacetate. Reaction R00345 (ppcA), as in step 1 of module M00168.
(4) Oxaloacetate <=> (S)-Malate. Reaction R00342 (mdh), as in step 2 of module M00168.
(5) (S)-Malate <=> Fumarate. (S)-Malate <=> Fumarate + H2O (R01082, EC 4.2.1.2). Catalysed by fumarate hydratase, class II: fumC (AA637_06475).
(6) Fumarate <=> Succinate. Quinone + Succinate <=> Hydroquinone + Fumarate (R02164, EC 1.3.5.1). Catalysed by succinate dehydrogenase flavoprotein subunit: sdhA (AA637_11950); succinate dehydrogenase iron-sulfur subunit: sdhB (AA637_03140); succinate dehydrogenase cytochrome b subunit: sdhC (AA637_07070).
(7) Succinate <=> Succinyl-CoA. ATP + Succinate + CoA <=> ADP + Orthophosphate + Succinyl-CoA (R00405, EC 6.2.1.5). Catalysed by succinyl-CoA synthetase alpha subunit: sucD (AA637_09295); succinyl-CoA synthetase beta subunit: sucC (AA637_05375).
(8) Succinyl-CoA <=> 2-Oxoglutarate. Reaction R01197. No gene is listed for this step.
(9) 2-Oxoglutarate <=> Isocitrate. Isocitrate + NADP+ <=> 2-Oxoglutarate + CO2 + NADPH + H+ (R00267, EC 1.1.1.42). Catalysed by isocitrate dehydrogenase: icd (AA637_00535).
(10) Isocitrate <=> cis-Aconitate. Isocitrate <=> cis-Aconitate + H2O (R01900, EC 4.2.1.3). Catalysed by aconitate hydratase 2 / 2-methylisocitrate dehydratase: acnB (AA637_15225).
(11) cis-Aconitate <=> Citrate. Citrate <=> cis-Aconitate + H2O (R01325, EC 4.2.1.3). Catalysed by aconitate hydratase 2 / 2-methylisocitrate dehydratase: acnB.
(12) Citrate <=> (3S)-Citryl-CoA. Reaction R01322. No gene is listed for this step.
(13) (3S)-Citryl-CoA <=> Oxaloacetate + Acetyl-CoA. Reaction R00354. No gene is listed for this step.

Further reactions
Acetyl-CoA <=> Malonyl-CoA. ATP + Acetyl-CoA + HCO3- <=> ADP + Orthophosphate + Malonyl-CoA (R00742, EC 6.4.1.2). Catalysed by acetyl-CoA carboxylase, biotin carboxylase subunit: accC (AA637_11560); acetyl-CoA carboxylase carboxyl transferase subunit alpha: accA (AA637_00660); acetyl-CoA carboxylase carboxyl transferase subunit beta: accD (AA637_06465); acetyl-CoA carboxylase biotin carboxyl carrier protein: accB (AA637_02875).
Acetaldehyde <=> Acetyl-CoA. Acetaldehyde + CoA + NAD+ <=> Acetyl-CoA + NADH + H+ (R00228, EC 1.2.1.10). Catalysed by acetaldehyde dehydrogenase / alcohol dehydrogenase: adhE (AA637_04855).
Oxaloacetate + Acetyl-CoA <=> Citrate. Citrate + CoA <=> Acetyl-CoA + H2O + Oxaloacetate (R00351, EC 2.3.3.1, 2.3.3.5). Catalysed by citrate synthase: gltA (AA637_15235).
Isocitrate <=> Oxalosuccinate. Isocitrate + NADP+ <=> Oxalosuccinate + NADPH + H+ (R01899, EC 1.1.1.42). Catalysed by isocitrate dehydrogenase: icd.
Oxalosuccinate <=> 2-Oxoglutarate. Oxalosuccinate <=> 2-Oxoglutarate + CO2 (R00268, EC 1.1.1.42). Catalysed by isocitrate dehydrogenase: icd.
2-Oxoglutarate <=> L-Glutamate. L-Glutamate + NADP+ + H2O <=> 2-Oxoglutarate + Ammonia + NADPH + H+ (R00248, EC 1.4.1.13, 1.4.1.4). Catalysed by glutamate dehydrogenase (NADP+): gdhA (AA637_01040); glutamate synthase (NADPH) small chain: gltD (AA637_00180).
5-Oxopentanoate <=> Glutarate. 5-Oxopentanoate + NAD+ + H2O <=> Glutarate + NADH + H+ (R02401, EC 1.2.1.20). Catalysed by succinate-semialdehyde dehydrogenase / glutarate-semialdehyde dehydrogenase: gabD (AA637_07635).
Glycine <=> L-Serine. 5,10-Methylenetetrahydrofolate + Glycine + H2O <=> Tetrahydrofolate + L-Serine (R00945, EC 2.1.2.1). Catalysed by glycine hydroxymethyltransferase: glyA (AA637_02630).
2-Phospho-D-glycerate <=> Phosphoenolpyruvate. 2-Phospho-D-glycerate <=> Phosphoenolpyruvate + H2O (R00658, EC 4.2.1.11). Catalysed by enolase 1/2/3: eno (AA637_05090).
Acetate <=> Acetyl phosphate. ATP + Acetate <=> ADP + Acetyl phosphate (R00315, EC 2.7.2.1). Catalysed by acetate kinase: ackA (AA637_07990).
Acetate <=> Acetyl-CoA. ATP + Acetate + CoA <=> AMP + Diphosphate + Acetyl-CoA (R00235, EC 6.2.1.1). Catalysed by acetyl-CoA synthetase: acs (AA637_06880).
10-Formyltetrahydrofolate <=> 5,10-Methenyltetrahydrofolate. 5,10-Methenyltetrahydrofolate + H2O <=> 10-Formyltetrahydrofolate + H+ (R01655, EC 3.5.4.9). Catalysed by methylenetetrahydrofolate dehydrogenase (NADP+) / methenyltetrahydrofolate cyclohydrolase: folD (AA637_04155).
5,10-Methenyltetrahydrofolate <=> 5,10-Methylenetetrahydrofolate. 5,10-Methylenetetrahydrofolate + NADP+ <=> 5,10-Methenyltetrahydrofolate + NADPH (R01220, EC 1.5.1.5). Catalysed by methylenetetrahydrofolate dehydrogenase (NADP+) / methenyltetrahydrofolate cyclohydrolase: folD.
5,10-Methylenetetrahydrofolate <=> 5-Methyltetrahydrofolate. 5-Methyltetrahydrofolate + NAD+ <=> 5,10-Methylenetetrahydrofolate + NADH + H+ (R07168, EC 1.5.1.54). Catalysed by methylenetetrahydrofolate reductase (NADH): metF (AA637_13610).
5-Amino-6-(1-D-ribitylamino)uracil <=> 5-Amino-5-(4-hydroxybenzyl)-6-(D-ribitylimino)-5,6-dihydrouracil. 5-Amino-6-(1-D-ribitylamino)uracil + L-Tyrosine + S-Adenosyl-L-methionine <=> 5-Amino-5-(4-hydroxybenzyl)-6-(D-ribitylimino)-5,6-dihydrouracil + Iminoglycine + L-Methionine + 5'-Deoxyadenosine (R12161, EC 2.5.1.147). Catalysed by 5-amino-6-(D-ribitylamino)uracil---L-tyrosine 4-hydroxyphenyl transferase: cofH (AA637_02275).
5-Amino-5-(4-hydroxybenzyl)-6-(D-ribitylimino)-5,6-dihydrouracil <=> 7,8-Didemethyl-8-hydroxy-5-deazariboflavin. 5-Amino-5-(4-hydroxybenzyl)-6-(D-ribitylimino)-5,6-dihydrouracil + S-Adenosyl-L-methionine <=> 7,8-Didemethyl-8-hydroxy-5-deazariboflavin + Ammonia + L-Methionine + 5'-Deoxyadenosine (R12162, EC 4.3.1.32). Catalysed by 7,8-didemethyl-8-hydroxy-5-deazariboflavin synthase: cofG (AA637_08445).
(2R)-O-Phospho-3-sulfolactate <=> (2R)-3-Sulfolactate. (2R)-O-Phospho-3-sulfolactate + H2O <=> (2R)-3-Sulfolactate + Orthophosphate (R05789, EC 3.1.3.71). Catalysed by 2-phosphosulfolactate phosphatase: comB (AA637_15005).
(2R)-3-Sulfolactate <=> 3-Sulfopyruvate. (2R)-3-Sulfolactate + NAD+ <=> 3-Sulfopyruvate + NADH + H+ (R07136, EC 1.1.1.37). Catalysed by malate dehydrogenase: mdh.
L-Aspartate <=> 4-Phospho-L-aspartate. ATP + L-Aspartate <=> ADP + 4-Phospho-L-aspartate (R00480, EC 2.7.2.4). Catalysed by aspartate kinase: lysC (AA637_13295).
4-Phospho-L-aspartate <=> L-Aspartate 4-semialdehyde. L-Aspartate 4-semialdehyde + Orthophosphate + NADP+ <=> 4-Phospho-L-aspartate + NADPH + H+ (R02291, EC 1.2.1.11). Catalysed by aspartate-semialdehyde dehydrogenase: asd (AA637_07010).
2-Dehydro-3-deoxy-6-phospho-D-gluconate <=> Pyruvate + D-Glyceraldehyde 3-phosphate. 2-Dehydro-3-deoxy-6-phospho-D-gluconate <=> D-Glyceraldehyde 3-phosphate + Pyruvate (R05605, EC 4.1.2.14). Catalysed by 2-dehydro-3-deoxyphosphogluconate aldolase / (4S)-4-hydroxy-2-oxoglutarate aldolase: eda (AA637_09605).
D-Fructose 6-phosphate <=> D-Fructose 1,6-bisphosphate. ATP + D-Fructose 6-phosphate <=> ADP + D-Fructose 1,6-bisphosphate (R00756, EC 2.7.1.11). Catalysed by ATP-dependent phosphofructokinase / diphosphate-dependent phosphofructokinase: pfkA (AA637_02190).
(Z)-But-2-ene-1,2,3-tricarboxylate <=> (2S,3R)-3-Hydroxybutane-1,2,3-tricarboxylate. (2S,3R)-3-Hydroxybutane-1,2,3-tricarboxylate <=> (Z)-But-2-ene-1,2,3-tricarboxylate + H2O (R04425, EC 4.2.1.99). Catalysed by aconitate hydratase 2 / 2-methylisocitrate dehydratase: acnB.
Acetaldehyde <=> Acetate. Acetaldehyde + NAD+ + H2O <=> Acetate + NADH + H+ (R00710, EC 1.2.1.3). Catalysed by aldehyde dehydrogenase (NAD+): AA637_00960.
Glycolate <=> Glyoxylate. Glycolate + Oxygen <=> Glyoxylate + Hydrogen peroxide (R00475, EC 1.1.3.15). Catalysed by glycolate dehydrogenase FAD-linked subunit: glcD (AA637_09335); glycolate dehydrogenase FAD-binding subunit: glcE (AA637_05805); glycolate dehydrogenase iron-sulfur subunit: glcF (AA637_06485).
Glycolate <=> Glyoxylate. Glycolate + Acceptor <=> Glyoxylate + Reduced acceptor (R00476, EC 1.1.99.14). Catalysed by glycolate dehydrogenase FAD-linked subunit: glcD; glycolate dehydrogenase FAD-binding subunit: glcE; glycolate dehydrogenase iron-sulfur subunit: glcF.
Pyruvate <=> Phosphoenolpyruvate. ATP + Pyruvate <=> ADP + Phosphoenolpyruvate (R00200, EC 2.7.1.40). Catalysed by pyruvate kinase: pyk (AA637_00270).
Pyruvate <=> Acetyl-CoA. Pyruvate + CoA + NAD+ <=> Acetyl-CoA + CO2 + NADH + H+ (R00209, EC 1.2.1.104). Catalysed by pyruvate dehydrogenase E1 component subunit alpha: pdhA (AA637_00635); pyruvate dehydrogenase E1 component subunit beta: pdhB (AA637_12975); dihydrolipoyl dehydrogenase: pdhD (AA637_08720); pyruvate dehydrogenase E2 component (dihydrolipoyllysine-residue acetyltransferase): pdhC (AA637_00330).
Pyruvate <=> Acetyl-CoA. Acetyl-CoA + Formate <=> CoA + Pyruvate (R00212, EC 2.3.1.54). Catalysed by formate C-acetyltransferase: pflD (AA637_09320).
Succinate semialdehyde <=> Succinate. Succinate semialdehyde + NAD+ + H2O <=> Succinate + NADH + H+ (R00713, EC 1.2.1.16). Catalysed by succinate-semialdehyde dehydrogenase / glutarate-semialdehyde dehydrogenase: gabD.
Succinate semialdehyde <=> Succinate. Succinate semialdehyde + NADP+ + H2O <=> Succinate + NADPH + H+ (R00714, EC 1.2.1.16, 1.2.1.79). Catalysed by succinate-semialdehyde dehydrogenase / glutarate-semialdehyde dehydrogenase: gabD.
L-Glutamate <=> L-Glutamine. 2 L-Glutamate + 2 Oxidized ferredoxin <=> L-Glutamine + 2-Oxoglutarate + 2 Reduced ferredoxin + 2 H+ (R00021, EC 1.4.7.1). Catalysed by glutamate synthase (ferredoxin): gltB (AA637_10340), AA637_11000.
L-Glutamate <=> L-Glutamine. 2 L-Glutamate + NADP+ <=> L-Glutamine + 2-Oxoglutarate + NADPH + H+ (R00114, EC 1.4.1.13). Catalysed by glutamate synthase (NADPH) small chain: gltD.
2-Oxoglutarate <=> Succinyl-CoA. 2-Oxoglutarate + CoA + NAD+ <=> Succinyl-CoA + CO2 + NADH + H+ (R08549, EC 1.2.1.105). Catalysed by dihydrolipoyl dehydrogenase: pdhD.
L-Glutamate <=> L-Glutamyl-tRNA(Glu). tRNA(Glu) + L-Glutamate + ATP <=> L-Glutamyl-tRNA(Glu) + Diphosphate + AMP (R05578, EC 6.1.1.17). Catalysed by glutamyl-tRNA synthetase: gltX (AA637_08335).
L-Glutamyl-tRNA(Glu) <=> (S)-4-Amino-5-oxopentanoate. L-Glutamyl-tRNA(Glu) + NADPH + H+ <=> (S)-4-Amino-5-oxopentanoate + tRNA(Glu) + NADP+ (R04109, EC 1.2.1.70). Catalysed by glutamyl-tRNA reductase: hemA (AA637_11315).
(S)-4-Amino-5-oxopentanoate <=> 5-Aminolevulinate. 5-Aminolevulinate <=> (S)-4-Amino-5-oxopentanoate (R02272, EC 5.4.3.8). Catalysed by glutamate-1-semialdehyde 2,1-aminomutase: hemL (AA637_09920).
5-Aminolevulinate <=> Porphobilinogen. 2 5-Aminolevulinate <=> Porphobilinogen + 2 H2O (R00036, EC 4.2.1.24). Catalysed by porphobilinogen synthase: hemB (AA637_13110).
Porphobilinogen <=> Hydroxymethylbilane. 4 Porphobilinogen + H2O <=> Hydroxymethylbilane + 4 Ammonia (R00084, EC 2.5.1.61). Catalysed by hydroxymethylbilane synthase: hemC (AA637_00025).
Hydroxymethylbilane <=> Uroporphyrinogen III. Hydroxymethylbilane <=> Uroporphyrinogen III + H2O (R03165, EC 4.2.1.75). Catalysed by uroporphyrinogen-III synthase: hemD (AA637_04085).
Uroporphyrinogen III <=> Precorrin 2. 2 S-Adenosyl-L-methionine + Uroporphyrinogen III <=> 2 S-Adenosyl-L-homocysteine + Precorrin 2 (R03194, EC 2.1.1.107). Catalysed by uroporphyrin-III C-methyltransferase: cobA (AA637_01465), cobA-2 (AA637_13495).
3-Phospho-D-glycerate <=> 3-Phosphonooxypyruvate. 3-Phospho-D-glycerate + NAD+ <=> 3-Phosphonooxypyruvate + NADH + H+ (R01513, EC 1.1.1.95). Catalysed by D-3-phosphoglycerate dehydrogenase / 2-oxoglutarate reductase: serA (AA637_07175).
D-Fructose 6-phosphate <=> D-Erythrose 4-phosphate. D-Fructose 6-phosphate + Orthophosphate <=> Acetyl phosphate + D-Erythrose 4-phosphate + H2O (R00761, EC 4.1.2.22). Catalysed by xylulose-5-phosphate/fructose-6-phosphate phosphoketolase: xfp (AA637_02835).
D-Fructose 6-phosphate <=> D-Fructose 1,6-bisphosphate. Diphosphate + D-Fructose 6-phosphate <=> Orthophosphate + D-Fructose 1,6-bisphosphate (R00764, EC 2.7.1.90). Catalysed by ATP-dependent phosphofructokinase / diphosphate-dependent phosphofructokinase: pfkA.
D-Ribose 5-phosphate <=> 5-Phospho-alpha-D-ribose 1-diphosphate. ATP + D-Ribose 5-phosphate <=> AMP + 5-Phospho-alpha-D-ribose 1-diphosphate (R01049, EC 2.7.6.1). Catalysed by ribose-phosphate pyrophosphokinase: prsA (AA637_08300).
L-Serine <=> O-Acetyl-L-serine. L-Serine + Acetyl-CoA <=> O-Acetyl-L-serine + CoA (R00586, EC 2.3.1.30). Catalysed by serine O-acetyltransferase: cysE (AA637_04940), cysE-2 (AA637_12295).
Hydrogen sulfide + O-Acetyl-L-serine <=> Acetate + L-Cysteine. O-Acetyl-L-serine + Hydrogen sulfide <=> L-Cysteine + Acetate (R00897, EC 2.5.1.47). Catalysed by cysteine synthase: cysK (AA637_05580), cysK-2 (AA637_06120).
L-Serine <=> 5,10-Methylenetetrahydromethanopterin. L-Serine + 5,6,7,8-Tetrahydromethanopterin <=> 5,10-Methylenetetrahydromethanopterin + Glycine + H2O (R09099, EC 2.1.2.1). Catalysed by glycine hydroxymethyltransferase: glyA.
2-Phospho-D-glycerate <=> 3-Phospho-D-glycerate (R01518, EC 5.4.2.12). Catalysed by 2,3-bisphosphoglycerate-independent phosphoglycerate mutase: gpmI (AA637_04135).
alpha-D-Glucose 6-phosphate <=> beta-D-Fructose 6-phosphate (R02740, EC 5.3.1.9). Catalysed by glucose-6-phosphate isomerase: pgi.
S-(Hydroxymethyl)glutathione <=> S-Formylglutathione. S-(Hydroxymethyl)glutathione + NAD+ <=> S-Formylglutathione + NADH + H+ (R06983, EC 1.1.1.284). Catalysed by S-(hydroxymethyl)glutathione dehydrogenase / alcohol dehydrogenase: frmA (AA637_09520).
4-Cresol <=> 4-Hydroxybenzaldehyde. 4-Cresol + 4 Oxidized azurin + H2O <=> 4-Hydroxybenzaldehyde + 4 Reduced azurin + 4 H+ (R02675, EC 1.17.9.1). Catalysed by 4-cresol dehydrogenase (hydroxylating) flavoprotein subunit: AA637_14685.
L-Aspartate 4-semialdehyde <=> (2S,4S)-4-Hydroxy-2,3,4,5-tetrahydrodipicolinate. L-Aspartate 4-semialdehyde + Pyruvate <=> (2S,4S)-4-Hydroxy-2,3,4,5-tetrahydrodipicolinate + H2O (R10147, EC 4.3.3.7). Catalysed by 4-hydroxy-tetrahydrodipicolinate synthase: dapA (AA637_01695).
Ammonia <=> L-Glutamine. ATP + L-Glutamate + Ammonia <=> ADP + Orthophosphate + L-Glutamine (R00253, EC 6.3.1.2). Catalysed by glutamine synthetase: glnN (AA637_06315), glnA (AA637_10160).
Acrylic acid <=> Acrylamide. Acrylic acid + Ammonia <=> Acrylamide + H2O (R05551, EC 3.5.1.4). Catalysed by amidase: amiE (AA637_07830).
Sulfate <=> Adenylyl sulfate. ADP + Sulfate <=> Orthophosphate + Adenylyl sulfate (R00530, EC 2.7.7.5). Catalysed by sulfate adenylyltransferase (ADP) / ATP adenylyltransferase: apa1 (AA637_11335).
3'-Phosphoadenylyl sulfate <=> Adenylyl sulfate. 3'-Phosphoadenylyl sulfate + H2O <=> Adenylyl sulfate + Orthophosphate (R00508, EC 3.1.3.7). Catalysed by 3'(2'), 5'-bisphosphate nucleotidase: cysQ (AA637_00595).
Hydrogen sulfide <=> Polysulfide. n Hydrogen sulfide + n Quinone <=> Polysulfide + n Hydroquinone (R10152, EC 1.8.5.4). Catalysed by sulfide:quinone oxidoreductase: sqr (AA637_15275).
Thiosulfate <=> Sulfite. Thiosulfate + Cyanide ion <=> Sulfite + Thiocyanate (R01931, EC 2.8.1.1). Catalysed by thiosulfate/3-mercaptopyruvate sulfurtransferase: sseA (AA637_06210).
D-Glucose 1-phosphate <=> UDP-glucose. UTP + D-Glucose 1-phosphate <=> Diphosphate + UDP-glucose (R00289, EC 2.7.7.9). Catalysed by UTP---glucose-1-phosphate uridylyltransferase: AA637_00935.
UDP-glucose <=> UDP-glucuronate. UDP-glucose + H2O + 2 NAD+ <=> UDP-glucuronate + 2 NADH + 2 H+ (R00286, EC 1.1.1.22). Catalysed by UDPglucose 6-dehydrogenase: ugd (AA637_05640).
Ethanol <=> Acetaldehyde. Ethanol + NAD+ <=> Acetaldehyde + NADH + H+ (R00754, EC 1.1.1.1). Catalysed by S-(hydroxymethyl)glutathione dehydrogenase / alcohol dehydrogenase: frmA; acetaldehyde dehydrogenase / alcohol dehydrogenase: adhE.
D-Fructose 1-phosphate <=> Glycerone phosphate. D-Fructose 1-phosphate <=> Glycerone phosphate + D-Glyceraldehyde (R02568, EC 4.1.2.13). Catalysed by fructose-bisphosphate aldolase, class II: fbaA.
D-Glucose 1-phosphate <=> alpha-D-Glucose. D-Glucose 1-phosphate + H2O <=> alpha-D-Glucose + Orthophosphate (R00947, EC 3.1.3.10). Catalysed by glucose-1-phosphatase: AA637_04055.
beta-D-Glucose <=> beta-D-Glucose 6-phosphate. ATP + beta-D-Glucose <=> ADP + beta-D-Glucose 6-phosphate (R01600, EC 2.7.1.2). Catalysed by glucokinase: glk (AA637_12500).
alpha-D-Glucose <=> alpha-D-Glucose 6-phosphate. ATP + alpha-D-Glucose <=> ADP + alpha-D-Glucose 6-phosphate (R01786, EC 2.7.1.2). Catalysed by glucokinase: glk.
D-Glucose 1-phosphate <=> alpha-D-Glucose 6-phosphate (R00959, EC 5.4.2.2). Catalysed by phosphoglucomutase: pgm (AA637_14220).
Butanal <=> Butanoyl-CoA. Butanal + CoA + NAD+ <=> Butanoyl-CoA + NADH + H+ (R01172, EC 1.2.1.10). Catalysed by acetaldehyde dehydrogenase / alcohol dehydrogenase: adhE.
Pyridoxine <=> Pyridoxal. Pyridoxine + NADP+ <=> Pyridoxal + NADPH + H+ (R01708, EC 1.1.1.65). Catalysed by pyridoxine 4-dehydrogenase: AA637_02570.
Pyridoxamine <=> Pyridoxal. Pyridoxamine + H2O + Oxygen <=> Pyridoxal + Ammonia + Hydrogen peroxide (R01710, EC 1.4.3.5). Catalysed by pyridoxamine 5'-phosphate oxidase: pdxH (AA637_07065), AA637_10550.
Pyridoxine <=> Pyridoxal. Pyridoxine + Oxygen <=> Pyridoxal + Hydrogen peroxide (R01711, EC 1.4.3.5). Catalysed by pyridoxamine 5'-phosphate oxidase: pdxH, AA637_10550.
L-Homoserine <=> O-Phospho-L-homoserine. ATP + L-Homoserine <=> ADP + O-Phospho-L-homoserine (R01771, EC 2.7.1.39). Catalysed by homoserine kinase: thrB1 (AA637_07675).
O-Phospho-L-homoserine <=> L-Threonine. O-Phospho-L-homoserine + H2O <=> L-Threonine + Orthophosphate (R01466, EC 4.2.3.1). Catalysed by threonine synthase: thrC (AA637_02305), thrC-2 (AA637_06640).
L-Homoserine <=> L-Aspartate 4-semialdehyde. L-Homoserine + NAD+ <=> L-Aspartate 4-semialdehyde + NADH + H+ (R01773, EC 1.1.1.3). Catalysed by homoserine dehydrogenase: metL (AA637_11245).
L-Homoserine <=> L-Aspartate 4-semialdehyde. L-Homoserine + NADP+ <=> L-Aspartate 4-semialdehyde + NADPH + H+ (R01775, EC 1.1.1.3). Catalysed by homoserine dehydrogenase: metL.
(S)-Lactate <=> Pyruvate. (S)-Lactate + NAD+ <=> Pyruvate + NADH + H+ (R00703, EC 1.1.1.27). Catalysed by L-lactate dehydrogenase: ldh (AA637_09125).
LL-2,6-Diaminoheptanedioate <=> meso-2,6-Diaminoheptanedioate (R02735, EC 5.1.1.7). Catalysed by diaminopimelate epimerase: dapF (AA637_14745).
meso-2,6-Diaminoheptanedioate <=> L-Lysine. meso-2,6-Diaminoheptanedioate <=> L-Lysine + CO2 (R00451, EC 4.1.1.20). Catalysed by diaminopimelate decarboxylase: lysA (AA637_02075).
2,3,4,5-Tetrahydrodipicolinate <=> (2S,4S)-4-Hydroxy-2,3,4,5-tetrahydrodipicolinate. 2,3,4,5-Tetrahydrodipicolinate + NAD+ + H2O <=> (2S,4S)-4-Hydroxy-2,3,4,5-tetrahydrodipicolinate + NADH + H+ (R04198, EC 1.17.1.8). Catalysed by 4-hydroxy-tetrahydrodipicolinate reductase: dapB (AA637_05490).
2,3,4,5-Tetrahydrodipicolinate <=> (2S,4S)-4-Hydroxy-2,3,4,5-tetrahydrodipicolinate. 2,3,4,5-Tetrahydrodipicolinate + NADP+ + H2O <=> (2S,4S)-4-Hydroxy-2,3,4,5-tetrahydrodipicolinate + NADPH + H+ (R04199, EC 1.17.1.8). Catalysed by 4-hydroxy-tetrahydrodipicolinate reductase: dapB.
Protoanemonin <=> cis-Acetylacrylate. Protoanemonin + H2O <=> cis-Acetylacrylate (R05510, EC 3.1.1.45). Catalysed by carboxymethylenebutenolidase: AA637_03610.
N-Succinyl-LL-2,6-diaminoheptanedioate <=> N-Succinyl-2-L-amino-6-oxoheptanedioate. N-Succinyl-LL-2,6-diaminoheptanedioate + 2-Oxoglutarate <=> N-Succinyl-2-L-amino-6-oxoheptanedioate + L-Glutamate (R04475, EC 2.6.1.17). Catalysed by acetylornithine/N-succinyldiaminopimelate aminotransferase: argD (AA637_07720).
cis-4-Carboxymethylenebut-2-en-4-olide <=> 2-Maleylacetate. cis-4-Carboxymethylenebut-2-en-4-olide + H2O <=> 2-Maleylacetate (R03893, EC 3.1.1.45). Catalysed by carboxymethylenebutenolidase: AA637_03610.
Chloroacetaldehyde <=> Chloroacetic acid. Chloroacetaldehyde + NAD+ + H2O <=> Chloroacetic acid + NADH + H+ (R05286, EC 1.2.1.3). Catalysed by aldehyde dehydrogenase (NAD+): AA637_00960.
trans-3-Chloro-2-propene-1-ol <=> trans-3-Chloroallyl aldehyde. trans-3-Chloro-2-propene-1-ol + NAD+ <=> trans-3-Chloroallyl aldehyde + NADH + H+ (R05233, EC 1.1.1.1). Catalysed by S-(hydroxymethyl)glutathione dehydrogenase / alcohol dehydrogenase: frmA; acetaldehyde dehydrogenase / alcohol dehydrogenase: adhE.
trans-3-Chloroallyl aldehyde <=> trans-3-Chloroacrylic acid. trans-3-Chloroallyl aldehyde + H2O <=> trans-3-Chloroacrylic acid + 2 H+ (R05237, EC 1.2.1.3). Catalysed by aldehyde dehydrogenase (NAD+): AA637_00960.
cis-3-Chloro-2-propene-1-ol <=> cis-3-Chloroallyl aldehyde. cis-3-Chloro-2-propene-1-ol + NAD+ <=> cis-3-Chloroallyl aldehyde + NADH + H+ (R05234, EC 1.1.1.1). Catalysed by S-(hydroxymethyl)glutathione dehydrogenase / alcohol dehydrogenase: frmA; acetaldehyde dehydrogenase / alcohol dehydrogenase: adhE.
cis-3-Chloroallyl aldehyde <=> cis-3-Chloroacrylic acid. cis-3-Chloroallyl aldehyde + H2O <=> cis-3-Chloroacrylic acid + 2 H+ (R05238, EC 1.2.1.3). Catalysed by aldehyde dehydrogenase (NAD+): AA637_00960.
cis-2-Chloro-4-carboxymethylenebut-2-en-1,4-olide <=> 2-Chloromaleylacetate. cis-2-Chloro-4-carboxymethylenebut-2-en-1,4-olide + H2O <=> 2-Chloromaleylacetate (R05511, EC 3.1.1.45). Catalysed by carboxymethylenebutenolidase: AA637_03610.
trans-4-Carboxymethylenebut-2-en-4-olide <=> 2-Maleylacetate. trans-4-Carboxymethylenebut-2-en-4-olide + H2O <=> 2-Maleylacetate (R06838, EC 3.1.1.45). Catalysed by carboxymethylenebutenolidase: AA637_03610.
2,5-Dichloro-carboxymethylenebut-2-en-4-olide <=> 2,5-Dichloro-4-oxohex-2-enedioate. 2,5-Dichloro-carboxymethylenebut-2-en-4-olide + H2O <=> 2,5-Dichloro-4-oxohex-2-enedioate (R06835, EC 3.1.1.45). Catalysed by carboxymethylenebutenolidase: AA637_03610.
1-Hydroxymethylnaphthalene <=> 1-Naphthaldehyde. 1-Hydroxymethylnaphthalene + NAD+ <=> 1-Naphthaldehyde + NADH + H+ (R06917, EC 1.1.1.1). Catalysed by S-(hydroxymethyl)glutathione dehydrogenase / alcohol dehydrogenase: frmA; acetaldehyde dehydrogenase / alcohol dehydrogenase: adhE.
(2-Naphthyl)methanol <=> 2-Naphthaldehyde. (2-Naphthyl)methanol + NAD+ <=> 2-Naphthaldehyde + NADH + H+ (R06927, EC 1.1.1.1). Catalysed by S-(hydroxymethyl)glutathione dehydrogenase / alcohol dehydrogenase: frmA; acetaldehyde dehydrogenase / alcohol dehydrogenase: adhE.
2-Phenylacetamide <=> Phenylacetic acid. 2-Phenylacetamide + H2O <=> Phenylacetic acid + Ammonia (R02540, EC 3.5.1.4). Catalysed by amidase: amiE.
Benzamide <=> Benzoate. Benzamide + H2O <=> Benzoate + Ammonia (R05590, EC 3.5.1.4). Catalysed by amidase: amiE.
5-Fluoromuconolactone <=> 2-Maleylacetate. 5-Fluoromuconolactone + H2O <=> 2-Maleylacetate + Hydrofluoric acid (R08120, EC 3.1.1.45). Catalysed by carboxymethylenebutenolidase: AA637_03610.
4-Fluoromuconolactone <=> 2-Maleylacetate. 4-Fluoromuconolactone + H2O <=> 2-Maleylacetate + Hydrofluoric acid (R08121, EC 3.1.1.45). Catalysed by carboxymethylenebutenolidase: AA637_03610.
2,3,5-Trichlorodienelactone <=> 2,3,5-Trichloromaleylacetate. 2,3,5-Trichlorodienelactone + H2O <=> 2,3,5-Trichloromaleylacetate (R09136, EC 3.1.1.45). Catalysed by carboxymethylenebutenolidase: AA637_03610.
3-Chloro-2-methyldienelactone <=> 3-Chloro-2-methylmaleylacetate. 3-Chloro-2-methyldienelactone + H2O <=> 3-Chloro-2-methylmaleylacetate (R09220, EC 3.1.1.45). Catalysed by carboxymethylenebutenolidase: AA637_03610.
2-Chloro-5-methyl-cis-dienelactone <=> 2-Chloro-5-methylmaleylacetate. 2-Chloro-5-methyl-cis-dienelactone + H2O <=> 2-Chloro-5-methylmaleylacetate (R09222, EC 3.1.1.45). Catalysed by carboxymethylenebutenolidase: AA637_03610.
2,4-Dimethylphenol <=> 4-Hydroxy-3-methylbenzaldehyde. 2,4-Dimethylphenol + 4 Oxidized azurin + H2O <=> 4-Hydroxy-3-methylbenzaldehyde + 4 Reduced azurin + 4 H+ (R11194, EC 1.17.9.1). Catalysed by 4-cresol dehydrogenase (hydroxylating) flavoprotein subunit: AA637_14685.

Modules complete in this genome
Pentose phosphate pathway (Pentose phosphate cycle) (M00004)
Pentose phosphate pathway, oxidative phase, glucose-6P => ribulose-5P (M00006)
Pentose phosphate pathway, non-oxidative phase, fructose-6P => ribose-5P (M00007)
Assimilatory sulfate reduction, sulfate => H2S (M00176)
Assimilatory nitrate reduction, nitrate => ammonia (M00531)
CAM (Crassulacean acid metabolism), dark (M00168)
Reductive pentose phosphate cycle (Calvin cycle) (M00165)

Related pathways
Glycolysis / Gluconeogenesis; Citrate cycle (TCA cycle); Pentose phosphate pathway; Fructose and mannose metabolism; Ascorbate and aldarate metabolism; Purine metabolism; Glycine, serine and threonine metabolism; Lysine biosynthesis; Lysine degradation; Tyrosine metabolism; Phenylalanine metabolism; Chlorocyclohexane and chlorobenzene degradation; Fluorobenzoate degradation; Inositol phosphate metabolism; Pyruvate metabolism; Toluene degradation; Chloroalkane and chloroalkene degradation; Naphthalene degradation; Glyoxylate and dicarboxylate metabolism; Styrene degradation; Methane metabolism; Carbon fixation by Calvin cycle; Other carbon fixation pathways; Vitamin B6 metabolism; Nicotinate and nicotinamide metabolism; Nitrogen metabolism; Sulfur metabolism
